Organism: Homo sapiens
Category: Metabolic

Description:
A triglyceride (TG, triacylglycerol, TAG, or triacylglyceride) is an ester derived from glycerol and three fatty acids. Triglycerides are the main constituents of body fat in humans and other animals, as well as vegetable fat. They are also present in the blood to enable the bidirectional transference of adipose fat and blood glucose from the liver, and are a major component of human skin oils. (Wikipedia) De novo biosynthesis of triglycerides is also known as the phosphatidic acid pathway, and it is mainly associated with the liver and adipose tissue. All membrane-localized enzymes are coloured dark green in the image. First, dihydroxyacetone phosphate (or glycerone phosphate) from glycolysis is used by the cytosolic enzyme glycerol-3-phosphate dehydrogenase [NAD(+)] to synthesize sn-glycerol 3-phosphate. Second, the mitochondrial outer membrane enzyme glycerol-3-phosphate acyltransferase esterifies an acyl-group to the sn-1 position of sn-glycerol 3-phosphate to form 1-acyl-sn-glycerol 3-phosphate (lysophosphatidic acid or LPA). The next three steps are localized to the endoplasmic reticulum membrane. The enzyme 1-acyl-sn-glycerol-3-phosphate acyltransferase converts LPA into phosphatidic acid (1,2-diacyl-sn-glycerol 3-phosphate) by esterifying an acyl-group to the sn-2 position of the glycerol backbone. Next, magnesium-dependent phosphatidate phosphatase catalyzes the conversion of phosphatidic acid into diacylglycerol. Last, the enzyme diacylglycerol O-acyltransferase synthesizes triacylglycerol from diacylglycerol and a fatty acyl-CoA.

Steps:
1. NADH + Dihydroxyacetone phosphate + Hydrogen Ion => NAD + Glycerol 3-phosphate; enzyme: Glycerol-3-phosphate dehydrogenase [NAD(+)], cytoplasmic (GPD1)
2. Palmityl-CoA + Glycerol 3-phosphate => Coenzyme A + LPA(16:0/0:0); enzyme: Glycerol-3-phosphate acyltransferase 1, mitochondrial (GPAM)
3. Pentadecanoyl-CoA + LPA(16:0/0:0) => Coenzyme A + PA(16:0/15:0); enzyme: 1-acyl-sn-glycerol-3-phosphate acyltransferase alpha (AGPAT1)
4. PA(16:0/15:0) + Water => DG(16:0/15:0/0:0) + Phosphate; enzyme: Phosphatidate phosphatase LPIN1 (LPIN1)
5. DG(16:0/15:0/0:0) + Adrenoyl-CoA => Coenzyme A + TG(16:0/15:0/22:4(7Z,10Z,13Z,16Z)); enzyme: Diacylglycerol O-acyltransferase 1 (DGAT1)

Linked pathways:
Glycolysis via Dihydroxyacetone phosphate

Proteins:
Glycerol-3-phosphate acyltransferase 1, mitochondrial (GPAM, Q9HCL2); Glycerol-3-phosphate dehydrogenase [NAD(+)], cytoplasmic (GPD1, P21695); 1-acyl-sn-glycerol-3-phosphate acyltransferase alpha (AGPAT1, Q99943); Diacylglycerol O-acyltransferase 1 (DGAT1, O75907); Phosphatidate phosphatase LPIN1 (LPIN1, Q14693)

Metabolites:
Adrenoyl-CoA; Coenzyme A; DG(16:0/15:0/0:0); Dihydroxyacetone phosphate; Glycerol 3-phosphate; Hydrogen Ion; LPA(16:0/0:0); NAD; NADH; PA(16:0/15:0); Palmityl-CoA; Pentadecanoyl-CoA; Phosphate; TG(16:0/15:0/22:4(7Z,10Z,13Z,16Z)); Water

References:
PMID 18238778, PMID 21873652, PMID 16214399, PMID 8944226, PMID 24549054, PMID 7772607, PMID 14702039, PMID 17974005

Pathway: De Novo Triacylglycerol Biosynthesis TG(16:0/15:0/22:4(7Z,10Z,13Z,16Z)) (SMP0017651, PW018526)